A KEGG organism pathway
Organism: Lacunisphaera limnophila (Prokaryotes > Bacteria > Verrucomicrobiota > Lacunisphaera) (part 2 of 2)
Derived from the reference map by orthology, which does not show that the pathway is active here.

## Further reactions
- Oxaloacetate <=> Phosphoenolpyruvate. GTP + Oxaloacetate <=> GDP + Phosphoenolpyruvate + CO2 (R00431, EC 4.1.1.32). Catalysed by phosphoenolpyruvate carboxykinase (GTP): pckG (Verru16b_00871).
- Oxaloacetate <=> Phosphoenolpyruvate. ITP + Oxaloacetate <=> IDP + Phosphoenolpyruvate + CO2 (R00726, EC 4.1.1.32). Catalysed by phosphoenolpyruvate carboxykinase (GTP): pckG.
- L-Glutamate <=> L-Glutamine. 2 L-Glutamate + NADP+ <=> L-Glutamine + 2-Oxoglutarate + NADPH + H+ (R00114, EC 1.4.1.13). Catalysed by glutamate synthase (NADPH) large chain: gltB_2; glutamate synthase (NADPH) small chain: gltD, gltB_1.
- L-Glutamate <=> 2-Oxoglutarate. L-Glutamate + NAD+ + H2O <=> 2-Oxoglutarate + Ammonia + NADH + H+ (R00243, EC 1.4.1.3). Catalysed by glutamate dehydrogenase (NAD(P)+): gdhA.
- 2-Oxoglutarate <=> Succinyl-CoA. 2-Oxoglutarate + CoA + NAD+ <=> Succinyl-CoA + CO2 + NADH + H+ (R08549, EC 1.2.1.105). Catalysed by 2-oxoglutarate dehydrogenase E1 component: sucA (Verru16b_02358); dihydrolipoyl dehydrogenase: lpd_1, lpd_2; 2-oxoglutarate dehydrogenase E2 component (dihydrolipoamide succinyltransferase): sucB (Verru16b_02357).
- L-Glutamyl-tRNA(Glu) <=> (S)-4-Amino-5-oxopentanoate. L-Glutamyl-tRNA(Glu) + NADPH + H+ <=> (S)-4-Amino-5-oxopentanoate + tRNA(Glu) + NADP+ (R04109, EC 1.2.1.70). Catalysed by glutamyl-tRNA reductase: hemA (Verru16b_00060).
- (S)-4-Amino-5-oxopentanoate <=> 5-Aminolevulinate. 5-Aminolevulinate <=> (S)-4-Amino-5-oxopentanoate (R02272, EC 5.4.3.8). Catalysed by glutamate-1-semialdehyde 2,1-aminomutase: hemL (Verru16b_02903).
- 5-Aminolevulinate <=> Porphobilinogen. 2 5-Aminolevulinate <=> Porphobilinogen + 2 H2O (R00036, EC 4.2.1.24). Catalysed by porphobilinogen synthase: hemB (Verru16b_02722).
- Porphobilinogen <=> Hydroxymethylbilane. 4 Porphobilinogen + H2O <=> Hydroxymethylbilane + 4 Ammonia (R00084, EC 2.5.1.61). Catalysed by hydroxymethylbilane synthase: hemC (Verru16b_03096).
- Hydroxymethylbilane <=> Uroporphyrinogen III. Hydroxymethylbilane <=> Uroporphyrinogen III + H2O (R03165, EC 4.2.1.75). Catalysed by uroporphyrinogen-III synthase: hemD (Verru16b_03095).
- Uroporphyrinogen III <=> Precorrin 2. 2 S-Adenosyl-L-methionine + Uroporphyrinogen III <=> 2 S-Adenosyl-L-homocysteine + Precorrin 2 (R03194, EC 2.1.1.107). Catalysed by uroporphyrin-III C-methyltransferase: cysG (Verru16b_01226).
- 3-Phospho-D-glycerate <=> 3-Phosphonooxypyruvate. 3-Phospho-D-glycerate + NAD+ <=> 3-Phosphonooxypyruvate + NADH + H+ (R01513, EC 1.1.1.95). Catalysed by D-3-phosphoglycerate dehydrogenase / 2-oxoglutarate reductase: serA_4 (Verru16b_02767), serA_5 (Verru16b_03311).
- Glycerone phosphate <=> Methylglyoxal. Glycerone phosphate <=> Methylglyoxal + Orthophosphate (R01016, EC 4.2.3.3). Catalysed by methylglyoxal synthase: mgsA (Verru16b_01209).
- D-Fructose 6-phosphate <=> D-Fructose 1,6-bisphosphate. Diphosphate + D-Fructose 6-phosphate <=> Orthophosphate + D-Fructose 1,6-bisphosphate (R00764, EC 2.7.1.90). Catalysed by diphosphate-dependent phosphofructokinase: pfp_2 (Verru16b_02257); ATP-dependent phosphofructokinase / diphosphate-dependent phosphofructokinase: pfp_1.
- D-Ribose 5-phosphate <=> 5-Phospho-alpha-D-ribose 1-diphosphate. ATP + D-Ribose 5-phosphate <=> AMP + 5-Phospho-alpha-D-ribose 1-diphosphate (R01049, EC 2.7.6.1). Catalysed by ribose-phosphate pyrophosphokinase: prs (Verru16b_03483).
- Glutaconyl-1-CoA <=> Crotonoyl-CoA. Glutaconyl-1-CoA <=> Crotonoyl-CoA + CO2 (R03028, EC 1.3.8.6, 7.2.4.5). Catalysed by carboxybiotin decarboxylase: madB (Verru16b_01940); glutaconyl-CoA/methylmalonyl-CoA decarboxylase subunit gamma: cfiA (Verru16b_01938).
- L-Serine <=> O-Acetyl-L-serine. L-Serine + Acetyl-CoA <=> O-Acetyl-L-serine + CoA (R00586, EC 2.3.1.30). Catalysed by serine O-acetyltransferase: cysE (Verru16b_02728).
- Hydrogen sulfide + O-Acetyl-L-serine <=> Acetate + L-Cysteine. O-Acetyl-L-serine + Hydrogen sulfide <=> L-Cysteine + Acetate (R00897, EC 2.5.1.47). Catalysed by cysteine synthase: cysK (Verru16b_00094).
- L-Serine <=> 5,10-Methylenetetrahydromethanopterin. L-Serine + 5,6,7,8-Tetrahydromethanopterin <=> 5,10-Methylenetetrahydromethanopterin + Glycine + H2O (R09099, EC 2.1.2.1). Catalysed by glycine hydroxymethyltransferase: glyA.
- 2-Phospho-D-glycerate <=> 3-Phospho-D-glycerate (R01518, EC 5.4.2.12). Catalysed by 2,3-bisphosphoglycerate-independent phosphoglycerate mutase: gpmI (Verru16b_02501).
- alpha-D-Glucose 6-phosphate <=> beta-D-Fructose 6-phosphate (R02740, EC 5.3.1.9). Catalysed by glucose-6-phosphate isomerase: pgi.
- Formate <=> CO2. Formate + NAD+ <=> H+ + CO2 + NADH (R00519, EC 1.17.1.9). Catalysed by formate dehydrogenase iron-sulfur subunit: dmsB (Verru16b_03271).
- 2,3-Dihydroxytoluene <=> 2-Hydroxy-6-keto-2,4-heptadienoate. 2,3-Dihydroxytoluene + Oxygen <=> 2-Hydroxy-6-keto-2,4-heptadienoate (R04089, EC 1.13.11.2). Catalysed by catechol 2,3-dioxygenase: catE.
- D-Gluconic acid <=> 6-Phospho-D-gluconate. ATP + D-Gluconic acid <=> ADP + 6-Phospho-D-gluconate (R01737, EC 2.7.1.12). Catalysed by gluconokinase: gntK (Verru16b_01531).
- 2-Dehydro-3-deoxy-D-gluconate <=> (4S)-4,6-Dihydroxy-2,5-dioxohexanoate. 2-Dehydro-3-deoxy-D-gluconate + NAD+ <=> (4S)-4,6-Dihydroxy-2,5-dioxohexanoate + NADH + H+ (R01542, EC 1.1.1.127). Catalysed by 2-dehydro-3-deoxy-D-gluconate 5-dehydrogenase: kduD (Verru16b_01544).
- L-Aspartate 4-semialdehyde <=> (2S,4S)-4-Hydroxy-2,3,4,5-tetrahydrodipicolinate. L-Aspartate 4-semialdehyde + Pyruvate <=> (2S,4S)-4-Hydroxy-2,3,4,5-tetrahydrodipicolinate + H2O (R10147, EC 4.3.3.7). Catalysed by 4-hydroxy-tetrahydrodipicolinate synthase: dapA (Verru16b_02934).
- Xanthine <=> Urate. Xanthine + NAD+ + H2O <=> Urate + NADH + H+ (R02103, EC 1.17.1.4). Catalysed by xanthine dehydrogenase large subunit: xdhA (Verru16b_01351).
- 5-Hydroxyisourate <=> 5-Hydroxy-2-oxo-4-ureido-2,5-dihydro-1H-imidazole-5-carboxylate. 5-Hydroxyisourate + H2O <=> 5-Hydroxy-2-oxo-4-ureido-2,5-dihydro-1H-imidazole-5-carboxylate (R06601, EC 3.5.2.17). Catalysed by 5-hydroxyisourate hydrolase: pucM (Verru16b_01355).
- (S)-Allantoin <=> Allantoate. (S)-Allantoin + H2O <=> Allantoate (R02425, EC 3.5.2.5). Catalysed by allantoinase: allB (Verru16b_01353).
- Urea <=> HCO3- + Ammonia. Urea + 2 H2O <=> HCO3- + 2 Ammonia (R13420, EC 3.5.1.5). Catalysed by urease subunit alpha: ureC (Verru16b_02335); urease subunit beta: ureB (Verru16b_02334); urease subunit gamma: ureA (Verru16b_02333).
- Ammonia <=> L-Glutamine. ATP + L-Glutamate + Ammonia <=> ADP + Orthophosphate + L-Glutamine (R00253, EC 6.3.1.2). Catalysed by glutamine synthetase: glnII (Verru16b_02373).
- Allantoate <=> (S)-Ureidoglycine. Allantoate + H2O <=> (S)-Ureidoglycine + Ammonia + CO2 (R02423, EC 3.5.3.9). Catalysed by allantoate deiminase: hyuC (Verru16b_01354).
- (S)-Ureidoglycine <=> (S)-Ureidoglycolate. (S)-Ureidoglycine + H2O <=> (S)-Ureidoglycolate + Ammonia (R05554, EC 3.5.3.26). Catalysed by (S)-ureidoglycine aminohydrolase: Verru16b_01352.
- Acrylic acid <=> Acrylamide. Acrylic acid + Ammonia <=> Acrylamide + H2O (R05551, EC 3.5.1.4). Catalysed by amidase: gatA_1 (Verru16b_01852).
- 3'-Phosphoadenylyl sulfate <=> Adenylyl sulfate. 3'-Phosphoadenylyl sulfate + H2O <=> Adenylyl sulfate + Orthophosphate (R00508, EC 3.1.3.7). Catalysed by bifunctional oligoribonuclease and PAP phosphatase NrnA: nrnA (Verru16b_00017).
- O-Succinyl-L-homoserine + Hydrogen sulfide <=> L-Homocysteine + Succinate (R01288, EC 2.5.1.48). Catalysed by cystathionine gamma-synthase: metB (Verru16b_01465).
- UDP-glucose <=> UDP-glucuronate. UDP-glucose + H2O + 2 NAD+ <=> UDP-glucuronate + 2 NADH + 2 H+ (R00286, EC 1.1.1.22). Catalysed by UDPglucose 6-dehydrogenase: tuaD (Verru16b_02477).
- O-Phospho-L-serine <=> L-Serine. O-Phospho-L-serine + H2O <=> L-Serine + Orthophosphate (R00582, EC 3.1.3.3). Catalysed by phosphoserine phosphatase: serB (Verru16b_02581).
- (R)-Lactate <=> Pyruvate. (R)-Lactate + NAD+ <=> Pyruvate + NADH + H+ (R00704, EC 1.1.1.28). Catalysed by D-lactate dehydrogenase: ldhA (Verru16b_01763).
- Ethanol <=> Acetaldehyde. Ethanol + NADP+ <=> Acetaldehyde + NADPH + H+ (R00746, EC 1.1.1.2). Catalysed by alcohol dehydrogenase (NADP+): adhC2 (Verru16b_00322).
- D-Fructose 1-phosphate <=> Glycerone phosphate. D-Fructose 1-phosphate <=> Glycerone phosphate + D-Glyceraldehyde (R02568, EC 4.1.2.13). Catalysed by fructose-bisphosphate aldolase, class II: fba.
- alpha-D-Glucose <=> beta-D-Glucose (R01602, EC 5.1.3.3). Catalysed by aldose 1-epimerase: mro (Verru16b_00596).
- beta-D-Glucose <=> D-Glucono-1,5-lactone. beta-D-Glucose + NAD+ <=> D-Glucono-1,5-lactone + NADH + H+ (R01520, EC 1.1.1.47). Catalysed by glucose 1-dehydrogenase: fabG_6 (Verru16b_02384).
- D-Glucono-1,5-lactone <=> D-Gluconic acid. D-Glucono-1,5-lactone + H2O <=> D-Gluconic acid (R01519, EC 3.1.1.17). Catalysed by gluconolactonase: gnl (Verru16b_01578).
- beta-D-Glucose <=> D-Glucono-1,5-lactone. beta-D-Glucose + NADP+ <=> D-Glucono-1,5-lactone + NADPH + H+ (R01521, EC 1.1.1.47). Catalysed by glucose 1-dehydrogenase: fabG_6.
- beta-D-Glucose <=> beta-D-Glucose 6-phosphate. ATP + beta-D-Glucose <=> ADP + beta-D-Glucose 6-phosphate (R01600, EC 2.7.1.2). Catalysed by glucokinase: glcK (Verru16b_02309).
- beta-D-Glucose <=> beta-D-Glucose 6-phosphate. Polyphosphate + beta-D-Glucose <=> Polyphosphate + beta-D-Glucose 6-phosphate (R02187, EC 2.7.1.63). Catalysed by polyphosphate glucokinase: ppgK (Verru16b_02100).
- alpha-D-Glucose <=> alpha-D-Glucose 6-phosphate. ATP + alpha-D-Glucose <=> ADP + alpha-D-Glucose 6-phosphate (R01786, EC 2.7.1.2). Catalysed by glucokinase: glcK.
- alpha-D-Glucose <=> alpha-D-Glucose 6-phosphate. Polyphosphate + alpha-D-Glucose <=> Polyphosphate + alpha-D-Glucose 6-phosphate (R02189, EC 2.7.1.63). Catalysed by polyphosphate glucokinase: ppgK.
- D-Glucose 1-phosphate <=> alpha-D-Glucose 6-phosphate (R00959, EC 5.4.2.2). Catalysed by phosphoglucomutase: pgcA (Verru16b_02635).
- Butanoyl-CoA <=> Crotonoyl-CoA. Butanoyl-CoA + NAD+ <=> Crotonoyl-CoA + NADH + H+ (R01171, EC 1.3.1.44). Catalysed by enoyl-[acyl-carrier protein] reductase / trans-2-enoyl-CoA reductase (NAD+): Verru16b_02515.
- Benzoyl phosphate <=> Benzoate. Benzoyl phosphate + H2O <=> Benzoate + Orthophosphate (R01421, EC 3.6.1.7). Catalysed by acylphosphatase: acyP (Verru16b_02588).
- D-Glucuronate <=> D-Fructuronate (R01482, EC 5.3.1.12). Catalysed by glucuronate isomerase: uxaC.
- Pyridoxamine <=> Pyridoxal. Pyridoxamine + H2O + Oxygen <=> Pyridoxal + Ammonia + Hydrogen peroxide (R01710, EC 1.4.3.5). Catalysed by pyridoxamine 5'-phosphate oxidase: pdxH_1 (Verru16b_01033), pdxH_2 (Verru16b_01076).
- Pyridoxine <=> Pyridoxal. Pyridoxine + Oxygen <=> Pyridoxal + Hydrogen peroxide (R01711, EC 1.4.3.5). Catalysed by pyridoxamine 5'-phosphate oxidase: pdxH_1, pdxH_2.
- L-Homoserine <=> O-Phospho-L-homoserine. ATP + L-Homoserine <=> ADP + O-Phospho-L-homoserine (R01771, EC 2.7.1.39). Catalysed by homoserine kinase: thrB (Verru16b_02567).
- O-Phospho-L-homoserine <=> L-Threonine. O-Phospho-L-homoserine + H2O <=> L-Threonine + Orthophosphate (R01466, EC 4.2.3.1). Catalysed by threonine synthase: thrC (Verru16b_02770).
- L-Homoserine <=> L-Aspartate 4-semialdehyde. L-Homoserine + NAD+ <=> L-Aspartate 4-semialdehyde + NADH + H+ (R01773, EC 1.1.1.3). Catalysed by bifunctional aspartokinase / homoserine dehydrogenase 1: thrA.
- L-Homoserine <=> L-Aspartate 4-semialdehyde. L-Homoserine + NADP+ <=> L-Aspartate 4-semialdehyde + NADPH + H+ (R01775, EC 1.1.1.3). Catalysed by bifunctional aspartokinase / homoserine dehydrogenase 1: thrA.
- L-Homoserine <=> O-Succinyl-L-homoserine. Succinyl-CoA + L-Homoserine <=> CoA + O-Succinyl-L-homoserine (R01777, EC 2.3.1.46). Catalysed by homoserine O-acetyltransferase/O-succinyltransferase: metX (Verru16b_03462).
- Pectin <=> Pectate. Pectin + n H2O <=> n Methanol + Pectate (R02362, EC 3.1.1.11). Catalysed by pectinesterase: pemA (Verru16b_01550).
- L-Rhamnose <=> L-Rhamnulose (R02437, EC 5.3.1.14). Catalysed by L-rhamnose isomerase: rhaA (Verru16b_01319).
- L-Rhamnulose <=> L-Rhamnulose 1-phosphate. ATP + L-Rhamnulose <=> ADP + L-Rhamnulose 1-phosphate (R03014, EC 2.7.1.5). Catalysed by rhamnulokinase: rhaB (Verru16b_01318).
- epsilon-Caprolactone <=> 6-Hydroxyhexanoic acid. epsilon-Caprolactone + H2O <=> 6-Hydroxyhexanoic acid (R03751, EC 3.1.1.17). Catalysed by gluconolactonase: gnl.
- N-Succinyl-LL-2,6-diaminoheptanedioate <=> LL-2,6-Diaminoheptanedioate. N-Succinyl-LL-2,6-diaminoheptanedioate + H2O <=> Succinate + LL-2,6-Diaminoheptanedioate (R02734, EC 3.5.1.18). Catalysed by succinyl-diaminopimelate desuccinylase: argE (Verru16b_01077).
- LL-2,6-Diaminoheptanedioate <=> meso-2,6-Diaminoheptanedioate (R02735, EC 5.1.1.7). Catalysed by diaminopimelate epimerase: dapF (Verru16b_03415).
- meso-2,6-Diaminoheptanedioate <=> L-Lysine. meso-2,6-Diaminoheptanedioate <=> L-Lysine + CO2 (R00451, EC 4.1.1.20). Catalysed by diaminopimelate decarboxylase: lysA (Verru16b_00806).
- D-Allose 6-phosphate <=> D-Allulose 6-phosphate (R09030, EC 5.3.1.6). Catalysed by ribose 5-phosphate isomerase B: ywlF.
- 2-Aminoethylphosphonate <=> Phosphonoacetaldehyde. 2-Aminoethylphosphonate + Pyruvate <=> Phosphonoacetaldehyde + L-Alanine (R04152, EC 2.6.1.37). Catalysed by 2-aminoethylphosphonate-pyruvate transaminase: phnW (Verru16b_03223).
- 2,3,4,5-Tetrahydrodipicolinate <=> (2S,4S)-4-Hydroxy-2,3,4,5-tetrahydrodipicolinate. 2,3,4,5-Tetrahydrodipicolinate + NAD+ + H2O <=> (2S,4S)-4-Hydroxy-2,3,4,5-tetrahydrodipicolinate + NADH + H+ (R04198, EC 1.17.1.8). Catalysed by 4-hydroxy-tetrahydrodipicolinate reductase: dapB (Verru16b_02935).
- 2,3,4,5-Tetrahydrodipicolinate <=> (2S,4S)-4-Hydroxy-2,3,4,5-tetrahydrodipicolinate. 2,3,4,5-Tetrahydrodipicolinate + NADP+ + H2O <=> (2S,4S)-4-Hydroxy-2,3,4,5-tetrahydrodipicolinate + NADPH + H+ (R04199, EC 1.17.1.8). Catalysed by 4-hydroxy-tetrahydrodipicolinate reductase: dapB.
- Protoanemonin <=> cis-Acetylacrylate. Protoanemonin + H2O <=> cis-Acetylacrylate (R05510, EC 3.1.1.45). Catalysed by carboxymethylenebutenolidase: clcD (Verru16b_02381).
- N-Succinyl-LL-2,6-diaminoheptanedioate <=> N-Succinyl-2-L-amino-6-oxoheptanedioate. N-Succinyl-LL-2,6-diaminoheptanedioate + 2-Oxoglutarate <=> N-Succinyl-2-L-amino-6-oxoheptanedioate + L-Glutamate (R04475, EC 2.6.1.17). Catalysed by acetylornithine/N-succinyldiaminopimelate aminotransferase: argD (Verru16b_00847).
- cis-4-Carboxymethylenebut-2-en-4-olide <=> 2-Maleylacetate. cis-4-Carboxymethylenebut-2-en-4-olide + H2O <=> 2-Maleylacetate (R03893, EC 3.1.1.45). Catalysed by carboxymethylenebutenolidase: clcD.
- 3-Sulfocatechol <=> 2-Hydroxymuconate. 3-Sulfocatechol + Oxygen + H2O <=> 2-Hydroxymuconate + Sulfite (R07795, EC 1.13.11.2). Catalysed by catechol 2,3-dioxygenase: catE.
- Chloroacetaldehyde <=> Chloroacetic acid. Chloroacetaldehyde + NAD+ + H2O <=> Chloroacetic acid + NADH + H+ (R05286, EC 1.2.1.3). Catalysed by aldehyde dehydrogenase (NAD+): aldA.
- trans-3-Chloroallyl aldehyde <=> trans-3-Chloroacrylic acid. trans-3-Chloroallyl aldehyde + H2O <=> trans-3-Chloroacrylic acid + 2 H+ (R05237, EC 1.2.1.3). Catalysed by aldehyde dehydrogenase (NAD+): aldA.
- cis-3-Chloroallyl aldehyde <=> cis-3-Chloroacrylic acid. cis-3-Chloroallyl aldehyde + H2O <=> cis-3-Chloroacrylic acid + 2 H+ (R05238, EC 1.2.1.3). Catalysed by aldehyde dehydrogenase (NAD+): aldA.
- 3-Vinylcatechol <=> 2-Hydroxy-6-oxoocta-2,4,7-trienoate. 3-Vinylcatechol + Oxygen <=> 2-Hydroxy-6-oxoocta-2,4,7-trienoate (R05404, EC 1.13.11.2). Catalysed by catechol 2,3-dioxygenase: catE.
- 4-Chlorocatechol <=> 5-Chloro-2-hydroxymuconic semialdehyde. 4-Chlorocatechol + Oxygen <=> 5-Chloro-2-hydroxymuconic semialdehyde (R05406, EC 1.13.11.2). Catalysed by catechol 2,3-dioxygenase: catE.
- cis-2-Chloro-4-carboxymethylenebut-2-en-1,4-olide <=> 2-Chloromaleylacetate. cis-2-Chloro-4-carboxymethylenebut-2-en-1,4-olide + H2O <=> 2-Chloromaleylacetate (R05511, EC 3.1.1.45). Catalysed by carboxymethylenebutenolidase: clcD.
- trans-4-Carboxymethylenebut-2-en-4-olide <=> 2-Maleylacetate. trans-4-Carboxymethylenebut-2-en-4-olide + H2O <=> 2-Maleylacetate (R06838, EC 3.1.1.45). Catalysed by carboxymethylenebutenolidase: clcD.
- 1-Carboxybiuret <=> Urea-1,3-dicarboxylate. 1-Carboxybiuret + H2O <=> Urea-1,3-dicarboxylate + Ammonia (R12333, EC 3.5.1.131). Catalysed by 1-carboxybiuret hydrolase: atzE (Verru16b_02869).
- D-Mannonate <=> 2-Dehydro-3-deoxy-D-gluconate. D-Mannonate <=> 2-Dehydro-3-deoxy-D-gluconate + H2O (R05606, EC 4.2.1.8). Catalysed by mannonate dehydratase: uxuA (Verru16b_00635).
- 2,5-Dichloro-carboxymethylenebut-2-en-4-olide <=> 2,5-Dichloro-4-oxohex-2-enedioate. 2,5-Dichloro-carboxymethylenebut-2-en-4-olide + H2O <=> 2,5-Dichloro-4-oxohex-2-enedioate (R06835, EC 3.1.1.45). Catalysed by carboxymethylenebutenolidase: clcD.
- 2-Phenylacetamide <=> Phenylacetic acid. 2-Phenylacetamide + H2O <=> Phenylacetic acid + Ammonia (R02540, EC 3.5.1.4). Catalysed by amidase: gatA_1.
- Benzamide <=> Benzoate. Benzamide + H2O <=> Benzoate + Ammonia (R05590, EC 3.5.1.4). Catalysed by amidase: gatA_1.
- Trinitrotoluene <=> 4-Hydroxylamino-2,6-dinitrotoluene. Trinitrotoluene + 2 NADPH + 2 H+ <=> 4-Hydroxylamino-2,6-dinitrotoluene + 2 NADP+ + H2O (R08014, EC 1.-.-.-). Catalysed by N-ethylmaleimide reductase: nemA_1 (Verru16b_01463).
- Trinitrotoluene <=> 4-Hydroxylamino-2,6-dinitrotoluene. Trinitrotoluene + 2 NADH + 2 H+ <=> 4-Hydroxylamino-2,6-dinitrotoluene + 2 NAD+ + H2O (R08017, EC 1.-.-.-). Catalysed by N-ethylmaleimide reductase: nemA_1.
- Trinitrotoluene <=> 2-Hydroxylamino-4,6-dinitrotoluene. Trinitrotoluene + 2 NADH + 2 H+ <=> 2-Hydroxylamino-4,6-dinitrotoluene + 2 NAD+ + H2O (R08042, EC 1.-.-.-). Catalysed by N-ethylmaleimide reductase: nemA_1.
- 5-Fluoromuconolactone <=> 2-Maleylacetate. 5-Fluoromuconolactone + H2O <=> 2-Maleylacetate + Hydrofluoric acid (R08120, EC 3.1.1.45). Catalysed by carboxymethylenebutenolidase: clcD.
- 4-Fluoromuconolactone <=> 2-Maleylacetate. 4-Fluoromuconolactone + H2O <=> 2-Maleylacetate + Hydrofluoric acid (R08121, EC 3.1.1.45). Catalysed by carboxymethylenebutenolidase: clcD.
- L-Fuconate <=> 2-Dehydro-3-deoxy-L-fuconate. L-Fuconate <=> 2-Dehydro-3-deoxy-L-fuconate + H2O (R03688, EC 4.2.1.68). Catalysed by L-fuconate dehydratase: Verru16b_01344.
- 2,3,5-Trichlorodienelactone <=> 2,3,5-Trichloromaleylacetate. 2,3,5-Trichlorodienelactone + H2O <=> 2,3,5-Trichloromaleylacetate (R09136, EC 3.1.1.45). Catalysed by carboxymethylenebutenolidase: clcD.
- 3-Chloro-2-methyldienelactone <=> 3-Chloro-2-methylmaleylacetate. 3-Chloro-2-methyldienelactone + H2O <=> 3-Chloro-2-methylmaleylacetate (R09220, EC 3.1.1.45). Catalysed by carboxymethylenebutenolidase: clcD.
- 2-Chloro-5-methyl-cis-dienelactone <=> 2-Chloro-5-methylmaleylacetate. 2-Chloro-5-methyl-cis-dienelactone + H2O <=> 2-Chloro-5-methylmaleylacetate (R09222, EC 3.1.1.45). Catalysed by carboxymethylenebutenolidase: clcD.
- beta-L-Fucopyranose <=> L-Fucono-1,5-lactone. beta-L-Fucopyranose + NADP+ <=> L-Fucono-1,5-lactone + NADPH + H+ (R13105, EC 1.1.1.435). Catalysed by L-fucose dehydrogenase: fabG_3 (Verru16b_01340).

## Other genes on the map
- kduI (Verru16b_01543): 4-deoxy-L-threo-5-hexosulose-uronate ketol-isomerase [K01815; EC 5.3.1.17]
- Verru16b_02014: Cupin domain protein [K26933; EC 4.2.99.25]

This pathway is Microbial metabolism in diverse environments - Lacunisphaera limnophila.
KEGG pathway obg01120

## Modules complete in this genome
- Pentose phosphate pathway (Pentose phosphate cycle) (M00004)
- Pentose phosphate pathway, oxidative phase, glucose-6P => ribulose-5P (M00006)
- Pentose phosphate pathway, non-oxidative phase, fructose-6P => ribose-5P (M00007)
- CAM (Crassulacean acid metabolism), dark (M00168)
- CAM (Crassulacean acid metabolism), light (M00169)
